Glycolysis/gluconeogenesis in Staphylococcus aureus M1223
Subsystem of AGORA2 Staphylococcus aureus M1223, a genome-scale metabolic model of Staphylococcus aureus M1223, version 2.01. It holds 33 reactions and 32 genes.

- Water + Salicin 6-phosphate → 2-(Hydroxymethyl)phenol + D-Glucose 6-phosphate in the cytosol. 6-phospho-beta-glucosidase (EC 3.2.1.86), encoded by WWA_RS08115. MetaNetX MNXR68225.
- D-Glucose 6-phosphate ⇌ beta-D-glucose 6-phosphate in the cytosol. alpha-D-Glucose 6-phosphate ketol-isomerase (EC 5.3.1.9), encoded by WWA_RS11340. MetaNetX MNXR69084.
- beta-D-glucose 6-phosphate ⇌ D-Fructose 6-phosphate in the cytosol. beta-D-Glucose 6-phosphate ketol-isomerase (EC 5.3.1.9), encoded by WWA_RS11340. MetaNetX MNXR82946.
- ATP + D-Fructose 6-phosphate → ADP + D-Fructose 1,6-bisphosphate + proton in the cytosol. Phosphofructokinase (EC 2.7.1.11), encoded by 1169268.3.2314_22.peg. MetaNetX MNXR102507.
- D-Fructose 1,6-bisphosphate ⇌ Dihydroxyacetone phosphate + Glyceraldehyde 3-phosphate in the cytosol. Fructose-Bisphosphate Aldolase (EC 4.1.2.13), encoded by 1169268.3.2735_5.peg or 1169268.3.439_4.peg. Rhea 14732; KEGG R01068; MetaNetX MNXR99459.
- Dihydroxyacetone phosphate ⇌ Glyceraldehyde 3-phosphate in the cytosol. Triose-Phosphate Isomerase (EC 5.3.1.1), encoded by 1169268.3.1326_45.peg. KEGG R01015; MetaNetX MNXR104918.
- Glyceraldehyde 3-phosphate + Nicotinamide adenine dinucleotide + hydrogenphosphate ⇌ 3-Phospho-D-glyceroyl phosphate + proton + Nicotinamide adenine dinucleotide - reduced in the cytosol. Glyceraldehyde-3-Phosphate Dehydrogenase (EC 1.2.1.12, 1.2.1.59), no gene assigned. Rhea 10303; KEGG R01061; MetaNetX MNXR100040.
- 3-Phospho-D-glyceroyl phosphate + Water → 3-Phospho-D-glycerate + proton + hydrogenphosphate in the cytosol. Acylphosphatase (EC 3.6.1.7), encoded by WWA_RS13930. KEGG R01515; MetaNetX MNXR95410.
- 3-Phospho-D-glycerate + ATP ⇌ 3-Phospho-D-glyceroyl phosphate + ADP in the cytosol. Phosphoglycerate Kinase (EC 2.7.2.3), encoded by 1169268.3.1325_30.peg. Rhea 14804; KEGG R01512; MetaNetX MNXR102538.
- Glyceraldehyde 3-phosphate + Nicotinamide adenine dinucleotide phosphate + hydrogenphosphate ⇌ 3-Phospho-D-glyceroyl phosphate + proton + Nicotinamide adenine dinucleotide phosphate - reduced in the cytosol. D-Glyceraldehyde-3-phosphate:NADP+ oxidoreductase(phosphorylating) (EC 1.2.1.13, 1.2.1.59), encoded by 1169268.3.2539_12.peg. MetaNetX MNXR50925.
- D-Glycerate 2-phosphate ⇌ 3-Phospho-D-glycerate in the cytosol. Phosphoglycerate Mutase (EC 5.4.2.1, 5.4.2.11, 5.4.2.12), encoded by 1169268.3.1327_34.peg or 1169268.3.253_33.peg. Rhea 15904; KEGG R01518; MetaNetX MNXR102547.
- D-Fructose 1,6-bisphosphate + Water → D-Fructose 6-phosphate + hydrogenphosphate in the cytosol. Fructose-Bisphosphatase (EC 3.1.3.11), encoded by 1169268.3.350_9.peg. MetaNetX MNXR99465.
- D-Glucose 6-phosphate ⇌ D-Fructose 6-phosphate in the cytosol. Glucose-6-Phosphate Isomerase (EC 5.3.1.9), encoded by 1169268.3.1440_27.peg. MetaNetX MNXR102535.
- D-Glucose 1-phosphate ⇌ D-Glucose 6-phosphate in the cytosol. Phosphoglucomutase (EC 5.4.2.2, 5.4.2.5, 5.4.2.8), no gene assigned. KEGG R08639; MetaNetX MNXR102548.
- Water + Salicin 6-phosphate → 2-(Hydroxymethyl)phenol + beta-D-glucose 6-phosphate in the cytosol. Salicin 6 phosphate glucohydrolase (EC 3.2.1.86), encoded by WWA_RS08115. MetaNetX MNXR54928.
- Arbutin 6-phosphate + Water → D-Glucose 6-phosphate + Hydroquinone in the cytosol. Arbutin 6-phosphate glucohydrolase (EC 3.2.1.86), encoded by WWA_RS08115. MetaNetX MNXR80352.
- Arbutin 6-phosphate + Water → beta-D-glucose 6-phosphate + Hydroquinone in the cytosol. Arbutin 6-phosphate glucohydrolase (EC 3.2.1.86), encoded by WWA_RS08115. MetaNetX MNXR79708.
- Ethanol + Nicotinamide adenine dinucleotide ⇌ Acetaldehyde + proton + Nicotinamide adenine dinucleotide - reduced in the cytosol. alcohol dehydrogenase (ethanol) (EC 1.1.1.1, 1.1.1.71), encoded by WWA_RS07565 or WWA_RS09955. Rhea 25293; KEGG R00754; MetaNetX MNXR95725.
- Acetaldehyde + Water + Nicotinamide adenine dinucleotide → Acetate + 2 proton + Nicotinamide adenine dinucleotide - reduced in the cytosol. Aldehyde Dehydrogenase (Acetaldehyde, NAD) (EC 1.2.1.3, 1.2.1.5), encoded by WWA_RS17870 or WWA_RS16900. Rhea 25297; KEGG R00710; MetaNetX MNXR95749.
- Acetate + ATP + Coenzyme A → Acetyl-CoA + AMP + Diphosphate in the cytosol. Acetyl Coenzyme A Synthetase (EC 6.2.1.1), encoded by WWA_RS15780. Rhea 23179; KEGG R00235; MetaNetX MNXR95413.
- S-Acetyldihydrolipoamide + Coenzyme A ⇌ Acetyl-CoA + dihydrolipoamide in the cytosol. pyruvate dehydrogenase (dihydrolipoamide) reversible (EC 2.3.1.12), encoded by WWA_RS12000. MetaNetX MNXR55828.
- dihydrolipoamide + Nicotinamide adenine dinucleotide → proton + lipoamide + Nicotinamide adenine dinucleotide - reduced in the cytosol. pyruvate dehydrogenase (dihydrolipoamide dehydrogenase) (EC 1.8.1.4), encoded by WWA_RS14785 or WWA_RS12005 or WWA_RS09860. MetaNetX MNXR55548.
- Acetaldehyde + Thiamine diphosphate ⇌ Hydroxy ethyl Thiamin diphosphate in the cytosol. Thiamin diphosphate carboxylase, encoded by WWA_RS07755. MetaNetX MNXR73687.
- D-Glyceraldehyde + Water + Nicotinamide adenine dinucleotide → D-glycerate + 2 proton + Nicotinamide adenine dinucleotide - reduced in the cytosol. aldehyde dehydrogenase D glyceraldehyde NAD, encoded by WWA_RS17870 or WWA_RS16900.
- 6-Phospho-beta-D-glucosyl-(1,4)-D-glucose + Water → D-Glucose 6-phosphate + D-glucose in the cytosol. 6-phospho-beta-glucosidase (EC 3.2.1.86), encoded by WWA_RS08115. MetaNetX MNXR93692.
- beta D-glucose ⇌ D-glucose in the cytosol. aldose 1-epimerase (glucose), reversible (EC 5.1.3.3), encoded by WWA_RS05090. MetaNetX MNXR93728.
- ATP + D-glucose → ADP + D-Glucose 6-phosphate + proton in the cytosol. Hexokinase (D-Glucose:ATP) (EC 2.7.1.1, 2.7.1.2), encoded by WWA_RS14925. Rhea 17828; KEGG R00299; MetaNetX MNXR100612.
- D-Glycerate 2-phosphate ⇌ Water + Phosphoenolpyruvate in the cytosol. Enolase (EC 4.2.1.11), encoded by 1169268.3.1328_3.peg. Rhea 10167; KEGG R00658; MetaNetX MNXR97932.
- ADP + proton + Phosphoenolpyruvate → ATP + Pyruvate in the cytosol. Pyruvate Kinase (EC 2.7.1.40), encoded by 1169268.3.2313_36.peg. Rhea 18160; KEGG R00200; MetaNetX MNXR103371.
- L-lactate + Nicotinamide adenine dinucleotide ⇌ proton + Nicotinamide adenine dinucleotide - reduced + Pyruvate in the cytosol. L-Lactate Dehydrogenase (EC 1.1.1.27), encoded by WWA_RS06385 or WWA_RS07990. Rhea 23447; KEGG R00703; MetaNetX MNXR101040.
- ATP + D-Fructose 1-phosphate → ADP + D-Fructose 1,6-bisphosphate + proton in the cytosol. fructose-1-phosphate kinase (EC 2.7.1.56), encoded by WWA_RS04390 and WWA_RS10415. MetaNetX MNXR2301.
- ATP + beta D-glucose → ADP + beta-D-glucose 6-phosphate + proton in the cytosol. ATPD-glucose 6-phosphotransferase (EC 2.7.1.1), encoded by WWA_RS14925. MetaNetX MNXR5673.
- ATP + D-Tagatose 6-phosphate → ADP + proton + D-Tagatose 1,6-biphosphate in the cytosol. Phosphofructokinase (EC 2.7.1.11), encoded by (WWA_RS04390 and WWA_RS10415) or WWA_RS15610. MetaNetX MNXR4173.